One subsystem of Achromobacter xylosoxidans GCA_001276315.1 (cristalzucsd/Achromobacter_xylosoxidans), a genome-scale metabolic model of Achromobacter xylosoxidans: 31 reactions and 24 genes.
The model file names no subsystems; reactions are grouped by the subsystem or pathway that their identifiers have in BiGG, VMH, KEGG or MetaCyc, so a group may be only a fragment of its pathway.

1. Murein D,D-endopeptidase (murein5px4p) (periplasm)
   H2O + Two disacharide linked murein units, pentapeptide crosslinked tetrapeptide (A2pm->D-ala) (middle of chain) -> Two linked disacharide pentapeptide and tetrapeptide murein units (uncrosslinked, middle of chain)  (periplasm)
   Genes: G_KOQ59580__46__1 or G_KOQ55480__46__1 or G_KOQ55384__46__1 or G_KOQ52851__46__1
   MetaNetX MNXR101436

2. Murein D,D-endopeptidase (murein4px4px4p) (periplasm)
   H2O + Three disacharide linked murein units (tetrapeptide crosslinked tetrapeptide (A2pm->D-ala) & tetrapeptide corsslinked tetrapeptide (A2pm->D-ala)) (middle of chain) -> Three disacharide linked murein units (tetrapeptide crosslinked tetrapeptide (A2pm->D-ala), one uncrosslinked tetrapaptide) (middle of chain)  (periplasm)
   Genes: G_KOQ59580__46__1 or G_KOQ55480__46__1 or G_KOQ55384__46__1 or G_KOQ52851__46__1
   MetaNetX MNXR143211

3. Murein lytic transglycosylase (murein4px4p4p) (periplasm)
   Three disacharide linked murein units (tetrapeptide crosslinked tetrapeptide (A2pm->D-ala), one uncrosslinked tetrapaptide) (middle of chain) -> N-Acetyl-D-glucosamine(anhydrous)N-Acetylmuramyl-tetrapeptide + Two disacharide linked murein units, tetrapeptide corsslinked tetrapeptide (A2pm->D-ala) (middle of chain)  (periplasm)
   Genes: G_KOQ60912__46__1 or G_KOQ59221__46__1 or G_KOQ48005__46__1 or G_KOQ55188__46__1
   MetaNetX MNXR143248

4. GlcNAc-anhMurNAc tetrapeptide transport in via proton symport (periplasm)
   H+ [periplasm] + N-Acetyl-D-glucosamine(anhydrous)N-Acetylmuramyl-tetrapeptide [periplasm] -> H+ [cytoplasm] + N-Acetyl-D-glucosamine(anhydrous)N-Acetylmuramyl-tetrapeptide [cytoplasm]
   Genes: G_KOQ57841__46__1
   MetaNetX MNXR95549

5. N-Acetyl-D-glucosamine(anhydrous)N-Acetylmuramyl-tetrapeptide L,D-carboxypeptidase
   N-Acetyl-D-glucosamine(anhydrous)N-Acetylmuramyl-tetrapeptide + H2O -> N-Acetyl-D-glucosamine(anhydrous)N-Acetylmuramyl-tripeptide + D-Alanine  (cytoplasm)
   Genes: G_KOQ60095__46__1
   MetaNetX MNXR95547

6. N-Acetyl-D-glucosamine(anhydrous)N-Acetylmuramyl-tripeptide beta -1,4-N-acetylglucosaminidase
   N-Acetyl-D-glucosamine(anhydrous)N-Acetylmuramyl-tripeptide + H2O -> 1,6-anhydrous-N-Acetylmuramyl-tripeptide + N-Acetyl-D-glucosamine  (cytoplasm)
   Genes: G_KOQ55438__46__1
   MetaNetX MNXR95544

7. Anhydrous-N-Acetylmuramyl-tripeptide amidase
   1,6-anhydrous-N-Acetylmuramyl-tripeptide + H2O -> 1,6-anhydrous-N-Acetylmuramate + L-alanine-D-glutamate-meso-2,6-diaminoheptanedioate  (cytoplasm)
   Genes: G_KOQ61090__46__1
   MetaNetX MNXR95792

8. UDP-N-acetylmuramate:L-alanyl-gamma-D-glutamyl-meso-diaminopimelate ligase
   UDP-N-acetylmuramate + ATP + L-alanine-D-glutamate-meso-2,6-diaminoheptanedioate -> H+ + ADP + Phosphate + UDP-N-acetylmuramoyl-L-alanyl-D-gamma-glutamyl-meso-2,6-diaminopimelate  (cytoplasm)
   Genes: G_KOQ57167__46__1
   MetaNetX MNXR143440

9. L-alanyl-gamma-D-glutamyl-meso-diaminopimelate hydrolase
   H2O + L-alanine-D-glutamate-meso-2,6-diaminoheptanedioate -> Meso-2,6-Diaminoheptanedioate + L-alanine-D-glutamate  (cytoplasm)
   Genes: G_KOQ54472__46__1
   MetaNetX MNXR101002

10. N-Acetyl-D-glucosamine(anhydrous)N-Acetylmuramyl-tripeptide amidase
   N-Acetyl-D-glucosamine(anhydrous)N-Acetylmuramyl-tripeptide + H2O -> N-Acetyl-D-glucosamine(anhydrous)N-Acetylmuramic acid + L-alanine-D-glutamate-meso-2,6-diaminoheptanedioate  (cytoplasm)
   Genes: G_KOQ61090__46__1
   MetaNetX MNXR95543

11. N-Acetyl-D-glucosamine(anhydrous)N-Acetylmuramyl beta -1,4-N-acetylglucosaminidase
   N-Acetyl-D-glucosamine(anhydrous)N-Acetylmuramic acid + H2O -> N-Acetyl-D-glucosamine + 1,6-anhydrous-N-Acetylmuramate  (cytoplasm)
   Genes: G_KOQ55438__46__1
   MetaNetX MNXR95550

12. N-Acetyl-D-glucosamine(anhydrous)N-Acetylmuramyl-tetrapeptide beta -1,4-N-acetylglucosaminidase
   N-Acetyl-D-glucosamine(anhydrous)N-Acetylmuramyl-tetrapeptide + H2O -> N-Acetyl-D-glucosamine + 1,6-anhydrous-N-Acetylmuramyl-tetrapeptide  (cytoplasm)
   Genes: G_KOQ55438__46__1
   MetaNetX MNXR95548

13. Anhydrous-N-Acetylmuramyl-tetrapeptide L,D-carboxypeptidase
   1,6-anhydrous-N-Acetylmuramyl-tetrapeptide + H2O -> 1,6-anhydrous-N-Acetylmuramyl-tripeptide + D-Alanine  (cytoplasm)
   Genes: G_KOQ60095__46__1
   MetaNetX MNXR95794

14. Anhydrous-N-Acetylmuramyl-tetrapeptide amidase
   1,6-anhydrous-N-Acetylmuramyl-tetrapeptide + H2O -> L-alanine-D-glutamate-meso-2,6-diaminoheptanedioate-D-alanine + 1,6-anhydrous-N-Acetylmuramate  (cytoplasm)
   Genes: G_KOQ61090__46__1
   MetaNetX MNXR95793

15. Tetrapeptide L,D-carboxypeptidase
   L-alanine-D-glutamate-meso-2,6-diaminoheptanedioate-D-alanine + H2O -> D-Alanine + L-alanine-D-glutamate-meso-2,6-diaminoheptanedioate  (cytoplasm)
   Genes: G_KOQ60095__46__1
   MetaNetX MNXR95049

16. UDP-N-acetylmuramate:L-alanyl-gamma-D-glutamyl-meso-diaminopimelate-D-alanine ligase
   UDP-N-acetylmuramate + ATP + L-alanine-D-glutamate-meso-2,6-diaminoheptanedioate-D-alanine -> H+ + ADP + Phosphate + UDP-N-acetylmuramoyl-L-alanyl-D-gamma-glutamyl-meso-2,6-diaminopimelate-D-alanine  (cytoplasm)
   Genes: G_KOQ57167__46__1
   MetaNetX MNXR143441

17. UDP-N-acetylmuramoyl-L-alanyl-D-gamma-glutamyl-meso-2,6-diaminopimelate-D-alanine L,D-carboxypeptidase
   UDP-N-acetylmuramoyl-L-alanyl-D-gamma-glutamyl-meso-2,6-diaminopimelate-D-alanine + H2O -> UDP-N-acetylmuramoyl-L-alanyl-D-gamma-glutamyl-meso-2,6-diaminopimelate + D-Alanine  (cytoplasm)
   Genes: G_KOQ60095__46__1
   MetaNetX MNXR105116

18. N-Acetyl-D-glucosamine(anhydrous)N-Acetylmuramyl-tetrapeptide amidase
   N-Acetyl-D-glucosamine(anhydrous)N-Acetylmuramyl-tetrapeptide + H2O -> L-alanine-D-glutamate-meso-2,6-diaminoheptanedioate-D-alanine + N-Acetyl-D-glucosamine(anhydrous)N-Acetylmuramic acid  (cytoplasm)
   Genes: G_KOQ61090__46__1
   MetaNetX MNXR95546

19. N-Acetyl-D-glucosamine(anhydrous)N-Acetylmuramyl-tetrapeptide amidase (periplasm)
   H2O + N-Acetyl-D-glucosamine(anhydrous)N-Acetylmuramyl-tetrapeptide -> L-alanine-D-glutamate-meso-2,6-diaminoheptanedioate-D-alanine + N-Acetyl-D-glucosamine(anhydrous)N-Acetylmuramic acid  (periplasm)
   Genes: G_KOQ58990__46__1 or G_KOQ54570__46__1 or G_KOQ59415__46__1
   MetaNetX MNXR95546

20. Tetrapeptide L,D-carboxypeptidase (periplasm)
   H2O + L-alanine-D-glutamate-meso-2,6-diaminoheptanedioate-D-alanine -> L-alanine-D-glutamate-meso-2,6-diaminoheptanedioate + D-Alanine  (periplasm)
   Genes: G_KOQ55384__46__1
   MetaNetX MNXR95049

21. Tripeptide (LalaDgluMdap) transport via ABC system (periplasm)
   L-alanine-D-glutamate-meso-2,6-diaminoheptanedioate [periplasm] + ATP [cytoplasm] + H2O [cytoplasm] -> H+ [cytoplasm] + ADP [cytoplasm] + Phosphate [cytoplasm] + L-alanine-D-glutamate-meso-2,6-diaminoheptanedioate [cytoplasm]
   Genes: (G_KOQ58339__46__1 and G_KOQ58338__46__1) or G_KOQ56160__46__1 or (G_KOQ58337__46__1 and G_KOQ56722__46__1 and G_KOQ57681__46__1)
   MetaNetX MNXR94970

22. GlcNAc-anhMurNAc transport in via proton symport (periplasm)
   H+ [periplasm] + N-Acetyl-D-glucosamine(anhydrous)N-Acetylmuramic acid [periplasm] -> H+ [cytoplasm] + N-Acetyl-D-glucosamine(anhydrous)N-Acetylmuramic acid [cytoplasm]
   Genes: G_KOQ57841__46__1
   MetaNetX MNXR95555

23. N-Acetyl-D-glucosamine(anhydrous)N-Acetylmuramyl-tetrapeptide L,D-carboxypeptidase (periplasmic)
   H2O + N-Acetyl-D-glucosamine(anhydrous)N-Acetylmuramyl-tetrapeptide -> N-Acetyl-D-glucosamine(anhydrous)N-Acetylmuramyl-tripeptide + D-Alanine  (periplasm)
   Genes: G_KOQ55384__46__1
   MetaNetX MNXR95547

24. GlcNAc-anhMurNAc tripeptide transport in via proton symport (periplasm)
   H+ [periplasm] + N-Acetyl-D-glucosamine(anhydrous)N-Acetylmuramyl-tripeptide [periplasm] -> H+ [cytoplasm] + N-Acetyl-D-glucosamine(anhydrous)N-Acetylmuramyl-tripeptide [cytoplasm]
   Genes: G_KOQ57841__46__1
   MetaNetX MNXR95545

25. N-Acetyl-D-glucosamine(anhydrous)N-Acetylmuramyl-tripeptide amidase (periplasm)
   H2O + N-Acetyl-D-glucosamine(anhydrous)N-Acetylmuramyl-tripeptide -> L-alanine-D-glutamate-meso-2,6-diaminoheptanedioate + N-Acetyl-D-glucosamine(anhydrous)N-Acetylmuramic acid  (periplasm)
   Genes: G_KOQ58990__46__1 or G_KOQ54570__46__1 or G_KOQ59415__46__1
   MetaNetX MNXR95543

26. Murein D,D-endopeptidase (murein4px4p) (periplasm)
   H2O + Two disacharide linked murein units, tetrapeptide corsslinked tetrapeptide (A2pm->D-ala) (middle of chain) -> Two linked disacharide tetrapeptide murein units (uncrosslinked, middle of chain)  (periplasm)
   Genes: G_KOQ55384__46__1 or G_KOQ59580__46__1 or G_KOQ55480__46__1 or G_KOQ60973__46__1
   MetaNetX MNXR143210

27. Murein lytic transglycosylase (murein4p4p) (periplasm)
   Two linked disacharide tetrapeptide murein units (uncrosslinked, middle of chain) -> 2 N-Acetyl-D-glucosamine(anhydrous)N-Acetylmuramyl-tetrapeptide  (periplasm)
   Genes: G_KOQ60912__46__1 or G_KOQ59221__46__1 or G_KOQ48005__46__1 or G_KOQ55188__46__1
   MetaNetX MNXR143245

28. Murein D,D-endopeptidase (murein3px4p) (periplasm)
   Two disacharide linked murein units, tripeptide crosslinked tetrapeptide (A2pm->D-ala) (middle of chain) + H2O -> Two linked disacharide tetrapeptide and tripeptide murein units (uncrosslinked, middle of chain)  (periplasm)
   Genes: G_KOQ55384__46__1 or G_KOQ59580__46__1 or G_KOQ55480__46__1 or G_KOQ60973__46__1
   MetaNetX MNXR101435

29. Murein lytic transglycosylase (murein4p3p) (periplasm)
   Two linked disacharide tetrapeptide and tripeptide murein units (uncrosslinked, middle of chain) -> N-Acetyl-D-glucosamine(anhydrous)N-Acetylmuramyl-tetrapeptide + N-Acetyl-D-glucosamine(anhydrous)N-Acetylmuramyl-tripeptide  (periplasm)
   Genes: G_KOQ60912__46__1 or G_KOQ59221__46__1 or G_KOQ48005__46__1 or G_KOQ55188__46__1
   MetaNetX MNXR143246

30. Murein L,D-endopeptidase (murein3px3p) (periplasm)
   H2O + Two disacharide linked murein units, tripeptide crosslinked tripeptide (A2pm->A2pm) (middle of chain) -> Two linked disacharide tripeptide murein units (uncrosslinked, middle of chain)  (periplasm)
   Genes: G_KOQ59580__46__1 or G_KOQ55384__46__1
   MetaNetX MNXR143242

31. Murein lytic transglycosylase (murein3p3p) (periplasm)
   Two linked disacharide tripeptide murein units (uncrosslinked, middle of chain) -> 2 N-Acetyl-D-glucosamine(anhydrous)N-Acetylmuramyl-tripeptide  (periplasm)
   Genes: G_KOQ60912__46__1 or G_KOQ59221__46__1 or G_KOQ48005__46__1 or G_KOQ55188__46__1
   MetaNetX MNXR143247

Genes: G_KOQ60095__46__1, G_KOQ58339__46__1, G_KOQ58338__46__1, G_KOQ56160__46__1, G_KOQ58337__46__1, G_KOQ56722__46__1, G_KOQ57681__46__1, G_KOQ57841__46__1, G_KOQ58990__46__1, G_KOQ54570__46__1, G_KOQ59415__46__1, G_KOQ55384__46__1, G_KOQ55438__46__1, G_KOQ60912__46__1, G_KOQ59221__46__1, G_KOQ48005__46__1, G_KOQ55188__46__1, G_KOQ59580__46__1, G_KOQ55480__46__1, G_KOQ52851__46__1, G_KOQ60973__46__1, G_KOQ57167__46__1, G_KOQ61090__46__1, G_KOQ54472__46__1

Subsystem: Murein Recycling